# Cardiolipin Biosynthesis CL(i-15:0/18:0/i-19:0/23:0) (SMP0698678)

Organism: Rattus norvegicus
Category: Metabolite Pathway / Metabolic
Propagated by homology from SMP0240454

## Description
Cardiolipin (CL) is an important component of the inner mitochondrial membrane where it constitutes about 20% of the total lipid composition. It is essential for the optimal function of numerous enzymes that are involved in mitochondrial energy metabolism (Wikipedia). Cardiolipin biosynthesis occurs mainly in the mitochondria, but there also exists an alternative synthesis route for CDP-diacylglycerol that takes place in the endoplasmic reticulum. This second route may supplement this pathway. All membrane-localized enzymes are coloured dark green in the image. First, dihydroxyacetone phosphate (or glycerone phosphate) from glycolysis is used by the cytosolic enzyme glycerol-3-phosphate dehydrogenase [NAD(+)] to synthesize sn-glycerol 3-phosphate. Second, the mitochondrial outer membrane enzyme glycerol-3-phosphate acyltransferase esterifies an acyl-group to the sn-1 position of sn-glycerol 3-phosphate to form 1-acyl-sn-glycerol 3-phosphate (lysophosphatidic acid or LPA). Third, the enzyme 1-acyl-sn-glycerol-3-phosphate acyltransferase converts LPA into phosphatidic acid (PA or 1,2-diacyl-sn-glycerol 3-phosphate) by esterifying an acyl-group to the sn-2 position of the glycerol backbone. PA is then transferred to the inner mitochondrial membrane to continue cardiolipin synthesis. Fourth, magnesium-dependent phosphatidate cytidylyltransferase catalyzes the conversion of PA into CDP-diacylglycerol. Fifth, CDP-diacylglycerol--glycerol-3-phosphate 3-phosphatidyltransferase synthesizes phosphatidylglycerophosphate (PGP). Sixth, phosphatidylglycerophosphatase and protein-tyrosine phosphatase dephosphorylates PGP to form phosphatidylglycerol (PG). Last, cardiolipin synthase catalyzes the synthesis of cardiolipin by transferring a phosphatidyl group from a second CDP-diacylglycerol to PG. It requires a divalent metal cation cofactor.

## References
PMID 15057822, PMID 22673903, PMID 15489334, PMID 15632090